KBase model GCF_000009045.1: Transport, Vacuolar
Organism: Bacillus subtilis subsp. subtilis str. 168
3 reactions and 4 genes.
The model file names no subsystems; reactions are grouped by the subsystem or pathway that their identifiers have in BiGG, VMH, KEGG or MetaCyc, so a group may be only a fragment of its pathway.

- H2O [cytosol] → H2O [extracellular space]. H2Ot5, no gene assigned.
- L-Glutamate [extracellular space] + H+ [extracellular space] ⇌ L-Glutamate [cytosol] + H+ [cytosol]. GLUt2, encoded by gltP [BSU02340] or gltT [BSU10220].
- L-Lysine [cytosol] + H+ [extracellular space] ⇌ L-Lysine [extracellular space] + H+ [cytosol]. L-lysine transport out via proton antiport reversible, encoded by yisU [BSU10870] and ycgF [BSU03090].

Genes: gltP, gltT, yisU, ycgF